AGORA2 Escherichia coli 1 2741: Beta-alanine metabolism
Organism: Escherichia coli 1 2741
8 reactions and 19 genes.

1. Aminobutyraldehyde Dehydrogenase (ABUTD), EC 1.2.1.-, 1.2.1.19, 1.2.1.3
   4-Aminobutanal + H2O + NAD+ → 4-Aminobutanoate + 2 H+ + NADH  (cytosol)
   Genes: (WP_000115923.1 or WP_000153502.1 or WP_000183976.1 or WP_001075728.1) or EC12741_RS22150 or (WP_001289165.1 or EC12741_RS10470 or WP_000799946.1) or EC12741_RS22265
   Rhea 19108; KEGG R02549; MetaNetX MNXR95191

2. 4-Aminobutyraldehyde:nad[c]+ oxidoreductase (ABUTR), EC 1.2.1.3
   4-Aminobutanal + H2O + NADP+ ⇌ 4-Aminobutanoate + 2 H+ + NADPH  (cytosol)
   Genes: WP_000115923.1 or WP_000183976.1 or WP_000153502.1 or WP_001075728.1
   MetaNetX MNXR14923

3. Aspartate 1-Decarboxylase (ASP1DC), EC 4.1.1.11, 4.1.1.15
   L-aspartate + H+ → beta-alanine + CO2  (cytosol)
   Genes: 869669.4.216.peg
   Rhea 19500; KEGG R00489; MetaNetX MNXR96077

4. beta-Alanyl-N(pai)-methyl-L-histidine hydrolase (BAMHH)
   Anserine + H2O ⇌ 3-Methylhistidine + beta-alanine  (cytosol)
   Genes: WP_000444561.1

5. N-(D-1-carboxyethyl)-beta-alanine:NAD+ oxidoreductase(beta-alanine-forming) (CEBALAOR)
   beta-Alanopine + H2O + NAD+ ⇌ beta-alanine + H+ + NADH + Pyruvate  (cytosol)
   Genes: EC12741_RS25575 or EC12741_RS29395 or WP_000624375.1

6. N-Acetyl-beta-alanine amidohydrolase (NABALAAH)
   H2O + N-Acetyl-beta-alanine ⇌ Acetate + beta-alanine  (cytosol)
   Genes: WP_000271153.1 or EC12741_RS04000 or WP_001360988.1

7. beta-Alanyl-CoA cmmonia-lyase (BACOAAL)
   beta-Alanyl-CoA ⇌ H+ + Ammonium + acryloyl-CoA(4-)  (cytosol)
   Genes: WP_001230111.1 or EC12741_RS07545

8. Beta-Aminopropion Aldehyde:NAD+ Oxidoreductase (BAMPPALDOX)
   beta-Aminopropion aldehyde + H2O + NAD+ → beta-alanine + 2 H+ + NADH  (cytosol)
   Genes: (WP_001075728.1 or WP_000115923.1 or WP_000183976.1 or WP_000153502.1) or EC12741_RS22265
   MetaNetX MNXR95891

Genes: WP_000115923.1, WP_000153502.1, WP_000183976.1, WP_001075728.1, EC12741_RS22150, WP_001289165.1, EC12741_RS10470, WP_000799946.1, EC12741_RS22265, 869669.4.216.peg, WP_001230111.1, EC12741_RS07545, WP_000444561.1, EC12741_RS25575, EC12741_RS29395, WP_000624375.1, WP_000271153.1, EC12741_RS04000, WP_001360988.1